A KEGG organism pathway
Organism: Enterobacteriaceae bacterium FGI 57 (Prokaryotes > Bacteria > Enterobacteria > unclassified Enterobacteriaceae)
Derived from the reference map by orthology, which does not show that the pathway is active here.

Reaction sequence 1
1) Acetyl-[acyl-carrier protein] + Malonyl-[acyl-carrier protein] => Acetoacetyl-[acp]. Acetyl-[acyl-carrier protein] + Malonyl-[acyl-carrier protein] <=> Acetoacetyl-[acp] + CO2 + Acyl-carrier protein (R04355, EC 2.3.1.179, 2.3.1.41). Catalysed by 3-oxoacyl-[acyl-carrier-protein] synthase I: D782_0842, D782_1337; 3-oxoacyl-[acyl-carrier-protein] synthase II: D782_0839, D782_2649, D782_3995.
2) Acetoacetyl-[acp] <=> (3R)-3-Hydroxybutanoyl-[acyl-carrier protein]. (3R)-3-Hydroxybutanoyl-[acyl-carrier protein] + NADP+ <=> Acetoacetyl-[acp] + NADPH + H+ (R04533, EC 1.1.1.100). Catalysed by 3-oxoacyl-[acyl-carrier protein] reductase: D782_0840, D782_1273, D782_1284, D782_1308, D782_2651, D782_3530, D782_3998.
3) (3R)-3-Hydroxybutanoyl-[acyl-carrier protein] <=> But-2-enoyl-[acyl-carrier protein]. (3R)-3-Hydroxybutanoyl-[acyl-carrier protein] <=> But-2-enoyl-[acyl-carrier protein] + H2O (R04428, EC 4.2.1.59). Catalysed by 3-hydroxyacyl-[acyl-carrier protein] dehydratase / trans-2-decenoyl-[acyl-carrier protein] isomerase: D782_2860; 3-hydroxyacyl-[acyl-carrier-protein] dehydratase: D782_3691.
4) But-2-enoyl-[acyl-carrier protein] <=> Butyryl-[acp]. Butyryl-[acp] + NAD+ <=> But-2-enoyl-[acyl-carrier protein] + NADH + H+ (R04429, EC 1.3.1.9). Catalysed by enoyl-[acyl-carrier protein] reductase I: D782_2413. Alternatively: Butyryl-[acp] + NADP+ <=> But-2-enoyl-[acyl-carrier protein] + NADPH + H+ (R04430, EC 1.3.1.10). Catalysed by enoyl-[acyl-carrier protein] reductase I: D782_2413.
5) Butyryl-[acp] + Malonyl-[acyl-carrier protein] => 3-Oxohexanoyl-[acp]. Butyryl-[acp] + Malonyl-[acyl-carrier protein] <=> 3-Oxohexanoyl-[acp] + CO2 + Acyl-carrier protein (R04952, EC 2.3.1.179, 2.3.1.41). Catalysed by 3-oxoacyl-[acyl-carrier-protein] synthase I: D782_0842, D782_1337; 3-oxoacyl-[acyl-carrier-protein] synthase II: D782_0839, D782_2649, D782_3995.
6) 3-Oxohexanoyl-[acp] <=> (3R)-3-Hydroxyhexanoyl-[acyl-carrier protein]. (3R)-3-Hydroxyhexanoyl-[acyl-carrier protein] + NADP+ <=> 3-Oxohexanoyl-[acp] + NADPH + H+ (R04953, EC 1.1.1.100). Catalysed by 3-oxoacyl-[acyl-carrier protein] reductase: D782_0840, D782_1273, D782_1284, D782_1308, D782_2651, D782_3530, D782_3998.
7) (3R)-3-Hydroxyhexanoyl-[acyl-carrier protein] <=> trans-Hex-2-enoyl-[acp]. (3R)-3-Hydroxyhexanoyl-[acyl-carrier protein] <=> trans-Hex-2-enoyl-[acp] + H2O (R04954, EC 4.2.1.59). Catalysed by 3-hydroxyacyl-[acyl-carrier protein] dehydratase / trans-2-decenoyl-[acyl-carrier protein] isomerase: D782_2860; 3-hydroxyacyl-[acyl-carrier-protein] dehydratase: D782_3691.
8) trans-Hex-2-enoyl-[acp] <=> Hexanoyl-[acp]. Hexanoyl-[acp] + NAD+ <=> trans-Hex-2-enoyl-[acp] + NADH + H+ (R04955, EC 1.3.1.9). Catalysed by enoyl-[acyl-carrier protein] reductase I: D782_2413. Alternatively: Hexanoyl-[acp] + NADP+ <=> trans-Hex-2-enoyl-[acp] + NADPH + H+ (R04956, EC 1.3.1.10). Catalysed by enoyl-[acyl-carrier protein] reductase I: D782_2413.
9) Hexanoyl-[acp] + Malonyl-[acyl-carrier protein] => 3-Oxooctanoyl-[acp]. Hexanoyl-[acp] + Malonyl-[acyl-carrier protein] <=> 3-Oxooctanoyl-[acp] + CO2 + Acyl-carrier protein (R04957, EC 2.3.1.179, 2.3.1.41). Catalysed by 3-oxoacyl-[acyl-carrier-protein] synthase I: D782_0842, D782_1337; 3-oxoacyl-[acyl-carrier-protein] synthase II: D782_0839, D782_2649, D782_3995.
10) 3-Oxooctanoyl-[acp] <=> (3R)-3-Hydroxyoctanoyl-[acyl-carrier protein]. (3R)-3-Hydroxyoctanoyl-[acyl-carrier protein] + NADP+ <=> 3-Oxooctanoyl-[acp] + NADPH + H+ (R04536, EC 1.1.1.100). Catalysed by 3-oxoacyl-[acyl-carrier protein] reductase: D782_0840, D782_1273, D782_1284, D782_1308, D782_2651, D782_3530, D782_3998.
11) (3R)-3-Hydroxyoctanoyl-[acyl-carrier protein] <=> trans-Oct-2-enoyl-[acp]. (3R)-3-Hydroxyoctanoyl-[acyl-carrier protein] <=> trans-Oct-2-enoyl-[acp] + H2O (R04537, EC 4.2.1.59). Catalysed by 3-hydroxyacyl-[acyl-carrier protein] dehydratase / trans-2-decenoyl-[acyl-carrier protein] isomerase: D782_2860; 3-hydroxyacyl-[acyl-carrier-protein] dehydratase: D782_3691.
12) trans-Oct-2-enoyl-[acp] <=> Octanoyl-[acp]. Octanoyl-[acp] + NAD+ <=> trans-Oct-2-enoyl-[acp] + NADH + H+ (R04958, EC 1.3.1.9). Catalysed by enoyl-[acyl-carrier protein] reductase I: D782_2413. Alternatively: Octanoyl-[acp] + NADP+ <=> trans-Oct-2-enoyl-[acp] + NADPH + H+ (R04959, EC 1.3.1.10). Catalysed by enoyl-[acyl-carrier protein] reductase I: D782_2413.
13) Octanoyl-[acp] + Malonyl-[acyl-carrier protein] => 3-Oxodecanoyl-[acp]. Octanoyl-[acp] + Malonyl-[acyl-carrier protein] <=> 3-Oxodecanoyl-[acp] + CO2 + Acyl-carrier protein (R04960, EC 2.3.1.179, 2.3.1.41). Catalysed by 3-oxoacyl-[acyl-carrier-protein] synthase I: D782_0842, D782_1337; 3-oxoacyl-[acyl-carrier-protein] synthase II: D782_0839, D782_2649, D782_3995.
14) 3-Oxodecanoyl-[acp] <=> (3R)-3-Hydroxydecanoyl-[acyl-carrier protein]. (3R)-3-Hydroxydecanoyl-[acyl-carrier protein] + NADP+ <=> 3-Oxodecanoyl-[acp] + NADPH (R04534, EC 1.1.1.100). Catalysed by 3-oxoacyl-[acyl-carrier protein] reductase: D782_0840, D782_1273, D782_1284, D782_1308, D782_2651, D782_3530, D782_3998.
15) (3R)-3-Hydroxydecanoyl-[acyl-carrier protein] <=> trans-Dec-2-enoyl-[acp]. (3R)-3-Hydroxydecanoyl-[acyl-carrier protein] <=> trans-Dec-2-enoyl-[acp] + H2O (R04535, EC 4.2.1.59). Catalysed by 3-hydroxyacyl-[acyl-carrier protein] dehydratase / trans-2-decenoyl-[acyl-carrier protein] isomerase: D782_2860; 3-hydroxyacyl-[acyl-carrier-protein] dehydratase: D782_3691.
16) trans-Dec-2-enoyl-[acp] <=> Decanoyl-[acp]. Decanoyl-[acp] + NAD+ <=> trans-Dec-2-enoyl-[acp] + NADH + H+ (R04961, EC 1.3.1.9). Catalysed by enoyl-[acyl-carrier protein] reductase I: D782_2413. Alternatively: Decanoyl-[acp] + NADP+ <=> trans-Dec-2-enoyl-[acp] + NADPH + H+ (R04962, EC 1.3.1.10). Catalysed by enoyl-[acyl-carrier protein] reductase I: D782_2413.
17) Decanoyl-[acp] + Malonyl-[acyl-carrier protein] => 3-Oxododecanoyl-[acp]. Decanoyl-[acp] + Malonyl-[acyl-carrier protein] <=> 3-Oxododecanoyl-[acp] + CO2 + Acyl-carrier protein (R04963, EC 2.3.1.179, 2.3.1.41). Catalysed by 3-oxoacyl-[acyl-carrier-protein] synthase I: D782_0842, D782_1337; 3-oxoacyl-[acyl-carrier-protein] synthase II: D782_0839, D782_2649, D782_3995.
18) 3-Oxododecanoyl-[acp] <=> (3R)-3-Hydroxydodecanoyl-[acyl-carrier protein]. (3R)-3-Hydroxydodecanoyl-[acyl-carrier protein] + NADP+ <=> 3-Oxododecanoyl-[acp] + NADPH + H+ (R04964, EC 1.1.1.100). Catalysed by 3-oxoacyl-[acyl-carrier protein] reductase: D782_0840, D782_1273, D782_1284, D782_1308, D782_2651, D782_3530, D782_3998.
19) (3R)-3-Hydroxydodecanoyl-[acyl-carrier protein] <=> trans-Dodec-2-enoyl-[acp]. (3R)-3-Hydroxydodecanoyl-[acyl-carrier protein] <=> trans-Dodec-2-enoyl-[acp] + H2O (R04965, EC 4.2.1.59). Catalysed by 3-hydroxyacyl-[acyl-carrier protein] dehydratase / trans-2-decenoyl-[acyl-carrier protein] isomerase: D782_2860; 3-hydroxyacyl-[acyl-carrier-protein] dehydratase: D782_3691.
20) trans-Dodec-2-enoyl-[acp] <=> Dodecanoyl-[acyl-carrier protein]. Dodecanoyl-[acyl-carrier protein] + NAD+ <=> trans-Dodec-2-enoyl-[acp] + NADH + H+ (R04724, EC 1.3.1.9). Catalysed by enoyl-[acyl-carrier protein] reductase I: D782_2413. Alternatively: Dodecanoyl-[acyl-carrier protein] + NADP+ <=> trans-Dodec-2-enoyl-[acp] + NADPH + H+ (R04725, EC 1.3.1.10). Catalysed by enoyl-[acyl-carrier protein] reductase I: D782_2413.
21) Dodecanoyl-[acyl-carrier protein] + Malonyl-[acyl-carrier protein] => 3-Oxotetradecanoyl-[acp]. Dodecanoyl-[acyl-carrier protein] + Malonyl-[acyl-carrier protein] <=> 3-Oxotetradecanoyl-[acp] + CO2 + Acyl-carrier protein (R04726, EC 2.3.1.179, 2.3.1.41). Catalysed by 3-oxoacyl-[acyl-carrier-protein] synthase I: D782_0842, D782_1337; 3-oxoacyl-[acyl-carrier-protein] synthase II: D782_0839, D782_2649, D782_3995.
22) 3-Oxotetradecanoyl-[acp] <=> (3R)-3-Hydroxytetradecanoyl-[acyl-carrier protein]. (3R)-3-Hydroxytetradecanoyl-[acyl-carrier protein] + NADP+ <=> 3-Oxotetradecanoyl-[acp] + NADPH + H+ (R04566, EC 1.1.1.100). Catalysed by 3-oxoacyl-[acyl-carrier protein] reductase: D782_0840, D782_1273, D782_1284, D782_1308, D782_2651, D782_3530, D782_3998.
23) (3R)-3-Hydroxytetradecanoyl-[acyl-carrier protein] <=> trans-Tetradec-2-enoyl-[acp]. (3R)-3-Hydroxytetradecanoyl-[acyl-carrier protein] <=> trans-Tetradec-2-enoyl-[acp] + H2O (R04568, EC 4.2.1.59). Catalysed by 3-hydroxyacyl-[acyl-carrier protein] dehydratase / trans-2-decenoyl-[acyl-carrier protein] isomerase: D782_2860; 3-hydroxyacyl-[acyl-carrier-protein] dehydratase: D782_3691.
24) trans-Tetradec-2-enoyl-[acp] <=> Tetradecanoyl-[acp]. Tetradecanoyl-[acp] + NAD+ <=> trans-Tetradec-2-enoyl-[acp] + NADH + H+ (R04966, EC 1.3.1.9). Catalysed by enoyl-[acyl-carrier protein] reductase I: D782_2413. Alternatively: Tetradecanoyl-[acp] + NADP+ <=> trans-Tetradec-2-enoyl-[acp] + NADPH + H+ (R04967, EC 1.3.1.10). Catalysed by enoyl-[acyl-carrier protein] reductase I: D782_2413.
25) Tetradecanoyl-[acp] + Malonyl-[acyl-carrier protein] => 3-Oxohexadecanoyl-[acp]. Tetradecanoyl-[acp] + Malonyl-[acyl-carrier protein] <=> 3-Oxohexadecanoyl-[acp] + CO2 + Acyl-carrier protein (R04968, EC 2.3.1.179, 2.3.1.41). Catalysed by 3-oxoacyl-[acyl-carrier-protein] synthase I: D782_0842, D782_1337; 3-oxoacyl-[acyl-carrier-protein] synthase II: D782_0839, D782_2649, D782_3995.
26) 3-Oxohexadecanoyl-[acp] <=> (3R)-3-Hydroxypalmitoyl-[acyl-carrier protein]. (3R)-3-Hydroxypalmitoyl-[acyl-carrier protein] + NADP+ <=> 3-Oxohexadecanoyl-[acp] + NADPH + H+ (R04543, EC 1.1.1.100). Catalysed by 3-oxoacyl-[acyl-carrier protein] reductase: D782_0840, D782_1273, D782_1284, D782_1308, D782_2651, D782_3530, D782_3998.
27) (3R)-3-Hydroxypalmitoyl-[acyl-carrier protein] <=> trans-Hexadec-2-enoyl-[acp]. (3R)-3-Hydroxypalmitoyl-[acyl-carrier protein] <=> trans-Hexadec-2-enoyl-[acp] + H2O (R04544, EC 4.2.1.59). Catalysed by 3-hydroxyacyl-[acyl-carrier protein] dehydratase / trans-2-decenoyl-[acyl-carrier protein] isomerase: D782_2860; 3-hydroxyacyl-[acyl-carrier-protein] dehydratase: D782_3691.
28) trans-Hexadec-2-enoyl-[acp] <=> Hexadecanoyl-[acp]. Hexadecanoyl-[acp] + NAD+ <=> trans-Hexadec-2-enoyl-[acp] + NADH + H+ (R04969, EC 1.3.1.9). Catalysed by enoyl-[acyl-carrier protein] reductase I: D782_2413. Alternatively: Hexadecanoyl-[acp] + NADP+ <=> trans-Hexadec-2-enoyl-[acp] + NADPH + H+ (R04970, EC 1.3.1.10). Catalysed by enoyl-[acyl-carrier protein] reductase I: D782_2413.

Reaction sequence 2 (genes listed for only part of it)
1) Acetyl-CoA <=> Malonyl-CoA. ATP + Acetyl-CoA + HCO3- <=> ADP + Orthophosphate + Malonyl-CoA (R00742, EC 6.4.1.2). Catalysed by acetyl-CoA carboxylase, biotin carboxylase subunit: biotin carboxylase (D782_0442); acetyl-CoA carboxylase carboxyl transferase subunit alpha: D782_3686; acetyl-CoA carboxylase carboxyl transferase subunit beta: D782_1347; acetyl-CoA carboxylase biotin carboxyl carrier protein: D782_0443.
2) Malonyl-CoA => Malonyl-[acyl-carrier protein]. Malonyl-CoA + Acyl-carrier protein <=> CoA + Malonyl-[acyl-carrier protein] (R01626, EC 2.3.1.39). Catalysed by [acyl-carrier-protein] S-malonyltransferase: D782_2652.
3) From the substrate of step 1: Acetyl-CoA => Acetyl-[acyl-carrier protein]. Reaction R01624. No gene is listed for this step.
4) Acetyl-[acyl-carrier protein] + Malonyl-[acyl-carrier protein] => Acetoacetyl-[acp]. Reaction R04355 (D782_0842, D782_1337, D782_0839, D782_2649, D782_3995), as in step 1 of reaction sequence 1.
  Alternative to steps 3-4: Acetyl-CoA + Malonyl-[acyl-carrier protein] => Acetoacetyl-[acp]. Acetyl-CoA + Malonyl-[acyl-carrier protein] <=> Acetoacetyl-[acp] + CoA + CO2 (R10707, EC 2.3.1.180). Catalysed by 3-oxoacyl-[acyl-carrier-protein] synthase III: D782_2653.

Further reactions
  Hexadecanoic acid => Palmitoyl-CoA. ATP + Hexadecanoic acid + CoA <=> AMP + Palmitoyl-CoA + Diphosphate (R01280, EC 6.2.1.3). Catalysed by long-chain-fatty-acid---CoA ligase: D782_1838.
  Acyl-[acyl-carrier protein] + Malonyl-[acyl-carrier protein] => 3-Oxoacyl-[acyl-carrier protein]. Acyl-[acyl-carrier protein] + Malonyl-[acyl-carrier protein] <=> 3-Oxoacyl-[acyl-carrier protein] + CO2 + Acyl-carrier protein (R02768, EC 2.3.1.179, 2.3.1.41). Catalysed by 3-oxoacyl-[acyl-carrier-protein] synthase I: D782_0842, D782_1337; 3-oxoacyl-[acyl-carrier-protein] synthase II: D782_0839, D782_2649, D782_3995.
  3-Oxoacyl-[acyl-carrier protein] <=> (3R)-3-Hydroxyacyl-[acyl-carrier protein]. (3R)-3-Hydroxyacyl-[acyl-carrier protein] + NADP+ <=> 3-Oxoacyl-[acyl-carrier protein] + NADPH + H+ (R02767, EC 1.1.1.100). Catalysed by 3-oxoacyl-[acyl-carrier protein] reductase: D782_0840, D782_1273, D782_1284, D782_1308, D782_2651, D782_3530, D782_3998.
  (3R)-3-Hydroxyacyl-[acyl-carrier protein] <=> trans-2,3-Dehydroacyl-[acyl-carrier protein]. (3R)-3-Hydroxyacyl-[acyl-carrier protein] <=> trans-2,3-Dehydroacyl-[acyl-carrier protein] + H2O (R10208, EC 4.2.1.59). Catalysed by 3-hydroxyacyl-[acyl-carrier protein] dehydratase / trans-2-decenoyl-[acyl-carrier protein] isomerase: D782_2860; 3-hydroxyacyl-[acyl-carrier-protein] dehydratase: D782_3691.
  trans-2,3-Dehydroacyl-[acyl-carrier protein] <=> Acyl-[acyl-carrier protein]. Acyl-[acyl-carrier protein] + NAD+ <=> trans-2,3-Dehydroacyl-[acyl-carrier protein] + NADH + H+ (R01403, EC 1.3.1.9). Catalysed by enoyl-[acyl-carrier protein] reductase I: D782_2413.
  trans-2,3-Dehydroacyl-[acyl-carrier protein] <=> Acyl-[acyl-carrier protein]. Acyl-[acyl-carrier protein] + NADP+ <=> trans-2,3-Dehydroacyl-[acyl-carrier protein] + NADPH + H+ (R01404, EC 1.3.1.10). Catalysed by enoyl-[acyl-carrier protein] reductase I: D782_2413.
  Hexadecanoyl-[acp] + Malonyl-[acyl-carrier protein] => 3-Oxostearoyl-[acp]. Hexadecanoyl-[acp] + Malonyl-[acyl-carrier protein] <=> 3-Oxostearoyl-[acp] + Acyl-carrier protein + CO2 (R07762, EC 2.3.1.179, 2.3.1.41). Catalysed by 3-oxoacyl-[acyl-carrier-protein] synthase I: D782_0842, D782_1337; 3-oxoacyl-[acyl-carrier-protein] synthase II: D782_0839, D782_2649, D782_3995.
  3-Oxostearoyl-[acp] <=> (3R)-3-Hydroxyoctadecanoyl-[acyl-carrier protein]. 3-Oxostearoyl-[acp] + NADPH + H+ <=> (3R)-3-Hydroxyoctadecanoyl-[acyl-carrier protein] + NADP+ (R07763, EC 1.1.1.100). Catalysed by 3-oxoacyl-[acyl-carrier protein] reductase: D782_0840, D782_1273, D782_1284, D782_1308, D782_2651, D782_3530, D782_3998.
  (3R)-3-Hydroxyoctadecanoyl-[acyl-carrier protein] <=> (2E)-Octadecenoyl-[acp]. (3R)-3-Hydroxyoctadecanoyl-[acyl-carrier protein] <=> (2E)-Octadecenoyl-[acp] + H2O (R07764, EC 2.3.1.-, 4.2.1.-). Catalysed by 3-hydroxyacyl-[acyl-carrier-protein] dehydratase: D782_3691.
  (2E)-Octadecenoyl-[acp] <=> Octadecanoyl-[acyl-carrier protein]. (2E)-Octadecenoyl-[acp] + NADH + H+ <=> Octadecanoyl-[acyl-carrier protein] + NAD+ (R07765, EC 1.3.1.9). Catalysed by enoyl-[acyl-carrier protein] reductase I: D782_2413.
  trans-Dec-2-enoyl-[acp] <=> cis-Dec-3-enoyl-[acp] (R07639, EC 5.3.3.14). Catalysed by 3-hydroxyacyl-[acyl-carrier protein] dehydratase / trans-2-decenoyl-[acyl-carrier protein] isomerase: D782_2860.
  Long-chain fatty acid => Long-chain acyl-CoA. ATP + Long-chain fatty acid + CoA <=> AMP + Diphosphate + Long-chain acyl-CoA (R00390, EC 6.2.1.3). Catalysed by long-chain-fatty-acid---CoA ligase: D782_1838.

Other genes on the map
  D782_0851: acyl carrier protein [K02078]
  D782_0852: acyl carrier protein [K02078]
  D782_2650: acyl carrier protein [K02078]
  D782_3997: acyl carrier protein [K02078]
  D782_4148: acyl carrier protein [K02078]

The pathway described above: Fatty acid biosynthesis - Enterobacteriaceae bacterium FGI 57
KEGG pathway ebf00061
Class: Metabolism > Lipid metabolism

Modules complete in this genome
  beta-Oxidation, acyl-CoA synthesis (M00086)
  Fatty acid biosynthesis, initiation (M00082)
  Fatty acid biosynthesis, elongation (M00083)
